Pathway: Biotin metabolism - Rhizobium sp. Pop5
KEGG pathway rhip00780
Organism: Rhizobium sp. Pop5 (Prokaryotes > Bacteria > Alphaproteobacteria > Rhizobium)
Genes are placed on KEGG's reference pathway by orthology. The organism may not use every step.
Only part of this genome's gene assignments is listed here.
Class: Metabolism > Metabolism of cofactors and vitamins

[Reactions]
* Malonyl-[acp] methyl ester => 3-Ketoglutaryl-[acp] methyl ester. Malonyl-[acp] methyl ester + Malonyl-[acyl-carrier protein] <=> 3-Ketoglutaryl-[acp] methyl ester + CO2 + Acyl-carrier protein (R10115, EC 2.3.1.179, 2.3.1.41). Catalysed by 3-oxoacyl-[acyl-carrier-protein] synthase I: fabB (NE852_22265); 3-oxoacyl-[acyl-carrier-protein] synthase II: fabF (NE852_07310).
* Enoylglutaryl-[acp] methyl ester => Glutaryl-[acp] methyl ester. Enoylglutaryl-[acp] methyl ester + NADPH + H+ <=> Glutaryl-[acp] methyl ester + NADP+ (R10118, EC 1.3.1.10). Catalysed by enoyl-[acyl-carrier protein] reductase I: fabI (NE852_05385), fabI (NE852_22270), fabI (NE852_28635).
* Glutaryl-[acp] methyl ester => 3-Ketopimeloyl-[acp] methyl ester. Glutaryl-[acp] methyl ester + Malonyl-[acyl-carrier protein] <=> 3-Ketopimeloyl-[acp] methyl ester + CO2 + Acyl-carrier protein (R10119, EC 2.3.1.179, 2.3.1.41). Catalysed by 3-oxoacyl-[acyl-carrier-protein] synthase I: fabB; 3-oxoacyl-[acyl-carrier-protein] synthase II: fabF.
* Enoylpimeloyl-[acp] methyl ester => Pimeloyl-[acyl-carrier protein] methyl ester. Enoylpimeloyl-[acp] methyl ester + NADPH + H+ <=> Pimeloyl-[acyl-carrier protein] methyl ester + NADP+ (R10122, EC 1.3.1.10). Catalysed by enoyl-[acyl-carrier protein] reductase I: fabI.
* Biotin => Biotinyl-5'-AMP. ATP + Biotin <=> Diphosphate + Biotinyl-5'-AMP (R01074, EC 6.3.4.15). Catalysed by BirA family transcriptional regulator, biotin operon repressor / biotin---[acetyl-CoA-carboxylase] ligase: NE852_08130.
* Biotinyl-5'-AMP => Holo-[carboxylase]. Biotinyl-5'-AMP + Apo-[carboxylase] <=> AMP + Holo-[carboxylase] (R05145, EC 6.3.4.15). Catalysed by BirA family transcriptional regulator, biotin operon repressor / biotin---[acetyl-CoA-carboxylase] ligase: NE852_08130.
